A KEGG organism pathway
Organism: Helicobacter pylori oki828 (Prokaryotes > Bacteria > Campylobacterota > Helicobacter)
Genes are placed on KEGG's reference pathway by orthology. The organism may not use every step.

[Reactions]
Acrylamide => Acrylic acid. Acrylic acid + Ammonia <=> Acrylamide + H2O (R05551, EC 3.5.1.4). Catalysed by amidase: amiE (HPOKI828_01580).
2-Phenylacetamide => Phenylacetic acid. 2-Phenylacetamide + H2O <=> Phenylacetic acid + Ammonia (R02540, EC 3.5.1.4). Catalysed by amidase: amiE.

The pathway described above: Styrene degradation - Helicobacter pylori oki828
KEGG pathway hpyh00643
Class: Metabolism > Xenobiotics biodegradation and metabolism
